Generated by homology with MetaCyc database (JunGeng/Microbiota-D3): siroheme biosynthesis
Organism: Anaerostipes caccae L1-92
4 reactions and 1 gene.

1. uroporphyrinogen-III C-methyltransferase;uroporphyrin-III (C2)-methyltransferase;S-adenosyl-L-methionine:uroporphyrinogen-III C-methyltransferase;uroporphyrinogen-III (C2)-methyltransferase (UROPORIIIMETHYLTRANSA-RXN)
   S-Adenosyl-L-methionine + uroporphyrinogen-III → S-adenosyl-L-homocysteine + precorrin-1 + H+  (system)
   Genes: WP_006567014.1

2. uroporphyrinogen-III (C7)-methyltransferase;uroporphyrin-III (C7)-methyltransferase;precorrin-1 C-methyltransferase;S-adenosyl-L-methionine:precorrin-1 C-methyltransferase (RXN-8675)
   precorrin-1 + S-Adenosyl-L-methionine → S-adenosyl-L-homocysteine + precorrin-2  (system)
   Genes: WP_006567014.1

3. precorrin-2 dehydrogenase (DIMETHUROPORDEHYDROG-RXN), EC 1.3.1.76
   precorrin-2 + NAD+ → NADH + 2 H+ + sirohydrochlorin  (system)
   Genes: WP_006567014.1

4. sirohydrochlorin ferrochelatase (SIROHEME-FERROCHELAT-RXN), EC 4.99.1.4
   Fe2+ + sirohydrochlorin → 2 H+ + siroheme  (system)
   Genes: WP_006567014.1